Porphyrin and chlorophyll metabolism in Dichelobacter nodosus (strain VCS1703A)
Subsystem of Path2Models BMID000000140863, a genome-scale metabolic model of Dichelobacter nodosus (strain VCS1703A). It holds 21 reactions and 21 genes.
The model assigns no subsystems; reactions are grouped by the KEGG pathway of their KEGG reaction, so a group may be only a fragment of its pathway. Arrows are two-way because the pipeline did not curate directions.

1. protoheme ferro-lyase (protoporphyrin-forming) (MNXR55401_i), EC 4.99.1.1
   2 H(+) + heme b ⇌ Fe(2+) + Protoporphyrin  (intracellular)
   Genes: hemH or MetaCyc_GHHS_1246_MONOMER

2. protoporphyrinogen IX:menaquinone oxidoreductase (MNXR61165_i), EC 1.3.5.3
   Protoporphyrin + 3 Menaquinol ⇌ protoporphyrinogen(2-) + 3 Menaquinone  (intracellular)
   Genes: hemG

3. coproporphyrinogen-III:S-adenosyl-L-methionine oxidoreductase(decarboxylating) (MNXR1273_i), EC 1.3.99.22
   2 CO(2) + 2 5'-deoxyadenosine + protoporphyrinogen(2-) + 2 L-methionine zwitterion ⇌ 2 S-adenosyl-L-methionine + coproporphyrinogen III(4-)  (intracellular)
   Genes: hemN or hemW or MetaCyc_GHHS_87_MONOMER or MetaCyc_GHHS_131_MONOMER

4. S-adenosyl-L-methionine:magnesium-protoporphyrin-IX O-methyltransferase (MNXR51131_i), EC 2.1.1.11
   S-adenosyl-L-homocysteine + magnesium-protoporphyrin IX 13-monomethyl ester ⇌ S-adenosyl-L-methionine + Mg-protoporphyrin  (intracellular)

5. Magnesium-protoporphyrin IX chelatase (MNXR55730_i), EC 6.6.1.1
   H2O + ATP + Mg(2+) + Protoporphyrin ⇌ 3 H(+) + ADP + phosphate + Mg-protoporphyrin  (intracellular)
   Genes: MetaCyc_GHHS_203_MONOMER

6. Uroporphyrinogen-III carboxy-lyase (MNXR5288_i), EC 4.1.1.37
   4 H(+) + uroporphyrinogen III(8-) ⇌ 4 CO(2) + coproporphyrinogen III(4-)  (intracellular)
   Genes: hemE or MetaCyc_GHHS_1329_MONOMER

7. Uroporphyrinogen I carboxy-lyase (MNXR5289_i), EC 4.1.1.37
   4 H(+) + uroporphyrinogen I ⇌ 4 CO(2) + coproporphyrinogen I  (intracellular)
   Genes: hemE or MetaCyc_GHHS_1329_MONOMER

8. Coproporphyrinogen:oxygen oxidoreductase(decarboxylating) (MNXR1272_i), EC 1.3.3.3
   2 H(+) + dioxygen + coproporphyrinogen III(4-) ⇌ 2 CO(2) + 2 H2O + protoporphyrinogen(2-)  (intracellular)
   Genes: hemN or hemW

9. protoporphyrinogen-IX:oxygen oxidoreductase (MNXR56673_i), EC 1.3.3.4
   3 hydrogen peroxide + Protoporphyrin ⇌ protoporphyrinogen(2-) + 3 dioxygen  (intracellular)
   Genes: hemG or MetaCyc_GHHS_296_MONOMER

10. magnesium-protoporphyrin-IX 13-monomethyl ester,NADPH:oxygen oxidoreductase (hydroxylating) (MNXR51738_i), EC 1.14.13.81
   H2O + NADP(+) + 131-hydroxy-magnesium-protoporphyrin IX 13-monomethyl ester ⇌ H(+) + dioxygen + NADPH + magnesium-protoporphyrin IX 13-monomethyl ester  (intracellular)

11. magnesium-protoporphyrin-IX 13-monomethyl ester,NADPH:oxygen oxidoreductase (hydroxylating) (MNXR37660_i), EC 1.14.13.81
   2 H2O + NADP(+) + 131-oxo-magnesium-protoporphyrin IX 13-monomethyl ester ⇌ H(+) + dioxygen + NADPH + 131-hydroxy-magnesium-protoporphyrin IX 13-monomethyl ester  (intracellular)

12. magnesium-protoporphyrin-IX 13-monomethyl ester,NADPH:oxygen oxidoreductase (hydroxylating) (MNXR37661_i), EC 1.14.13.81
   2 H2O + NADP(+) + divinyl protochlorophyllide a ⇌ H(+) + dioxygen + NADPH + 131-oxo-magnesium-protoporphyrin IX 13-monomethyl ester  (intracellular)

13. Hydroxymethylbilane hydro-lyase(cyclizing) (MNXR5287_i), EC 4.2.1.75
   H2O + uroporphyrinogen III(8-) ⇌ preuroporphyrinogen(8-)  (intracellular)
   Genes: DNO_RS01445

14. porphobilinogen:(4-[2-carboxyethyl]-3-[carboxymethyl]pyrrol-2-yl)methyltransferase (hydrolysing) (MNXR2980_i), EC 2.5.1.61, 4.2.1.24, 4.3.1.8
   H2O + 4 porphobilinogen(1-) ⇌ 4 NH4(+) + preuroporphyrinogen(8-)  (intracellular)
   Genes: hemC

15. 5-aminolevulinate hydro-lyase (adding 5-aminolevulinate and cyclizing; porphobilinogen-forming) (MNXR4380_i), EC 4.2.1.24
   H(+) + 2 H2O + porphobilinogen(1-) ⇌ 2 5-aminolevulinate  (intracellular)
   Genes: hemB or MetaCyc_GHHS_510_MONOMER

16. (S)-4-Amino-5-oxopentanoate 4,5-aminomutase (MNXR2422_i), EC 5.4.3.8
   5-aminolevulinate ⇌ (S)-4-amino-5-oxopentanoic acid zwitterion  (intracellular)
   Genes: hemL or MetaCyc_GHHS_1021_MONOMER

17. L-glutamate-semialdehyde: NADP+ oxidoreductase(L-glutamyl-tRNA(Glu)-forming) (MNXR48203_i), EC 1.2.1.70
   H(+) + NADPH + L-glutamyl-tRNA(Glu) ⇌ (S)-4-amino-5-oxopentanoic acid zwitterion + NADP(+) + tRNA(Glu)  (intracellular)
   Genes: hemA or MetaCyc_GHHS_69_MONOMER

18. Chlorophyllide-a:NADP+ 7,8-oxidoreductase (MNXR38018_i), EC 1.3.1.33
   H(+) + NADPH + monovinyl protochlorophyllide a ⇌ NADP(+) + chlorophyllide a  (intracellular)

19. ATP-dependent ferredoxin:protochlorophyllide-a 7,8-oxidoreductase (MNXR60060_i), EC 1.3.7.7
   reduced ferredoxin + 2 ATP + chlorophyllide a ⇌ oxidized ferredoxin + 2 ADP + 2 phosphate + monovinyl protochlorophyllide a  (intracellular)

20. chlorophyllide-a:NADP+ oxidoreductase (MNXR38021_i), EC 1.3.1.33, 1.3.1.75
   H(+) + NADPH + divinyl protochlorophyllide a ⇌ NADP(+) + monovinyl protochlorophyllide a  (intracellular)

21. L-glutamate:tRNA(Glu) ligase (AMP-forming) (MNXR48752_i), EC 6.1.1.17, 6.1.1.24
   ATP + L-glutamate + tRNA(Glu) ⇌ diphosphate(3-) + AMP + L-glutamyl-tRNA(Glu)  (intracellular)
   Genes: gltX or MetaCyc_GHHS_734_MONOMER